Synechocystis-fame.v1 (cnapy-org/metabolic-pathway-maps): Starch and sucrose metabolism
Organism: an organism or community that the file does not name
3 reactions.
The model file names no subsystems; reactions are grouped by the subsystem or pathway that their identifiers have in BiGG, VMH, KEGG or MetaCyc, so a group may be only a fragment of its pathway.

- Glycerol 3-phosphate + ADPglucose → ADP + H+ + 2-(beta-D-Glucosyl)-sn-glycerol 3-phosphate in the cytosol. glucosylglycerol-phosphate synthase (EC 2.4.1.213), no gene assigned.
- H2O + 2-(beta-D-Glucosyl)-sn-glycerol 3-phosphate → Phosphate + 2-(beta-D-Glucosyl)-sn-glycerol in the cytosol. glucosylglycerol 3-phosphatase (EC 3.1.3.69), no gene assigned.
- H2O + Maltose → 2 D-Glucose in the cytosol. alpha-glucosidase (EC 3.2.1.20), no gene assigned.